One subsystem of AGORA2 Escherichia coli P0302308 3, a genome-scale metabolic model of Escherichia coli P0302308 3, version 2.01: 11 reactions and 20 genes.

1. glutamate racemase, EC 5.1.1.3
   D-Glutamate ⇌ L-glutamate  (cytosol)
   Genes: 1116155.3.4674.peg

2. 4-aminobutyrate transaminase, EC 2.6.1.19
   4-Aminobutanoate + 2-Oxoglutarate ⇌ L-glutamate + Succinic semialdehyde  (cytosol)
   Genes: ECP03023083_RS16180 or ECP03023083_RS09285

3. L-Alanine Transaminase, EC 2.6.1.2
   2-Oxoglutarate + L-alanine ⇌ L-glutamate + Pyruvate  (cytosol)
   Genes: 1116155.3.2791.peg

4. Glutamine Synthetase, EC 6.3.1.2
   ATP + L-glutamate + Ammonium → ADP + L-glutamine + proton + hydrogenphosphate  (cytosol)
   Genes: 1116155.3.4567_18.peg

5. glutaminase, EC 1.4.1.13, 1.4.7.1, 3.5.1.2, 3.5.1.38, 4.3.3.6, 6.3.4.2, 6.3.5.2, 6.3.5.4, 6.3.5.5
   L-glutamine + Water → L-glutamate + Ammonium  (cytosol)
   Genes: 1116155.3.2172.peg or 1116155.3.805.peg

6. Glutamate Decarboxylase, EC 4.1.1.15
   L-glutamate + proton → 4-Aminobutanoate + Carbon dioxide  (cytosol)
   Genes: ECP03023083_RS10865 or ECP03023083_RS20865 or ECP03023083_RS10870 or ECP03023083_RS20870

7. glutamate dehydrogenase (NADP), EC 1.4.1.4
   L-glutamate + Water + Nicotinamide adenine dinucleotide phosphate ⇌ 2-Oxoglutarate + proton + Nicotinamide adenine dinucleotide phosphate - reduced + Ammonium  (cytosol)
   Genes: 1116155.3.2392_8.peg

8. L-Glutamate:NADP+ oxidoreductase (transaminating), EC 1.4.1.13
   2 L-glutamate + Nicotinamide adenine dinucleotide phosphate ⇌ 2-Oxoglutarate + L-glutamine + proton + Nicotinamide adenine dinucleotide phosphate - reduced  (cytosol)
   Genes: (ECP03023083_RS16005 or ECP03023083_RS19470) and ECP03023083_RS19465

9. glutamate synthase (NADH2), EC 1.4.1.13
   2-Oxoglutarate + L-glutamine + proton + Nicotinamide adenine dinucleotide - reduced → 2 L-glutamate + Nicotinamide adenine dinucleotide  (cytosol)
   Genes: 1116155.3.2992_2.peg or 1116155.3.3451_2.peg or 1116155.3.3865_1.peg or 1116155.3.3866_2.peg

10. 1-pyrroline-5-carboxylate dehydrogenase, EC 1.5.1.12
   1-Pyrroline-5-carboxylate + 2 Water + Nicotinamide adenine dinucleotide → L-glutamate + proton + Nicotinamide adenine dinucleotide - reduced  (cytosol)
   Genes: ECP03023083_RS07855

11. 1-pyrroline-5-carboxylate dehydrogenase, EC 1.5.1.12
   L-Glutamate 5-semialdehyde + Water + Nicotinamide adenine dinucleotide → L-glutamate + 2 proton + Nicotinamide adenine dinucleotide - reduced  (cytosol)
   Genes: ECP03023083_RS07855

Subsystem: Glutamate metabolism